One subsystem of Azotobacter vinelandii DJ (jmcamza/biotech-strains-gems), a genome-scale metabolic model of Azotobacter vinelandii DJ: 9 reactions and 11 genes.
The model file names no subsystems; reactions are grouped by the subsystem or pathway that their identifiers have in BiGG, VMH, KEGG or MetaCyc, so a group may be only a fragment of its pathway.

1. Alkaline phosphatase  Dihydroneopterin, EC 3.1.3.1
   2-Amino-4-hydroxy-6-(erythro-1,2,3-trihydroxypropyl)dihydropteridine triphosphate + 3 H2O → Dihydroneopterin + 2 H+ + 3 Phosphate  (cytosol)
   Genes: ACZ5DL_RS07805

2. Glycolaldehyde dehydrogenase, EC 1.2.1.21
   Glycolaldehyde + H2O + NAD+ → Glycolate + 2 H+ + NADH  (cytosol)
   Genes: aldA

3. 2-amino-4-hydroxy-6-hydroxymethyldihydropteridine diphosphokinase
   ATP + 2 Amino 4 hydroxy 6 hydroxymethyl 7 8 dihydropteridine → AMP + H+ + 2 Amino 4 hydroxy 6 hydroxymethyl 7 8 dihydropteridine diphosphate C7H8N5O8P2  (cytosol)
   Genes: folK

4. Dihydropteroate synthase, EC 2.5.1.15
   4-Aminobenzoate + 2 Amino 4 hydroxy 6 hydroxymethyl 7 8 dihydropteridine diphosphate C7H8N5O8P2 → Dihydropteroate + Diphosphate  (cytosol)
   Genes: WP_012702778.1

5. Formyltetrahydrofolate deformylase, EC 3.5.1.10
   10-Formyltetrahydrofolate + H2O → Formate + H+ + 5,6,7,8-Tetrahydrofolate  (cytosol)
   Genes: purU

6. Glycine Cleavage System, EC 2.1.2.10
   Glycine + NAD+ + 5,6,7,8-Tetrahydrofolate → CO2 + 5,10-Methylenetetrahydrofolate + NADH + Ammonium  (cytosol)
   Genes: lpdA and gcvP and gcvH and gcvT

7. Methylenetetrahydrofolate dehydrogenase (NADP), EC 1.5.1.5
   5,10-Methylenetetrahydrofolate + NADP+ ⇌ 5,10-Methenyltetrahydrofolate + NADPH  (cytosol)
   Genes: folD

8. Methenyltetrahydrofolate cyclohydrolase, EC 3.5.4.9
   H2O + 5,10-Methenyltetrahydrofolate ⇌ 10-Formyltetrahydrofolate + H+  (cytosol)
   Genes: folD

9. 5 10 methylenetetrahydrofolatereductase  NADPH, EC 1.5.1.20
   2 H+ + 5,10-Methylenetetrahydrofolate + NADPH → 5-Methyltetrahydrofolate + NADP+  (cytosol)
   Genes: metF

Genes: ACZ5DL_RS07805, WP_012702778.1, purU, aldA, lpdA, gcvP, gcvH, gcvT, folK, folD, metF

Subsystem: Folate Metabolism